SRR9205586.asm1 (Gibbons-Lab/2021_microbiome_course_data): Propanoate metabolism
Organism: an organism or community that the file does not name
5 reactions and 4 genes.
The model file names no subsystems; reactions are grouped by the subsystem or pathway that their identifiers have in BiGG, VMH, KEGG or MetaCyc, so a group may be only a fragment of its pathway.

reaction | equation | compartment | EC | gene rule | PMID
Acetyl-CoA synthase (propionate) | ATP + Coenzyme A + Propionate (n-C3:0) -> AMP + Propanoyl-CoA + Diphosphate | cytosol | 6.2.1.17 | k141_62_15 | -
PACPT_1 | Coenzyme A + Propionyladenylate <-> AMP + Propanoyl-CoA | cytosol | - | k141_62_15 | -
Propionyl-CoA carboxylase | ATP + Bicarbonate + Propanoyl-CoA -> ADP + H+ + (S)-Methylmalonyl-CoA + Phosphate | cytosol | 6.4.1.3 | k141_106_43 or k141_45_105 or k141_97_6 | -
APAT_1 | ATP + Propionate (n-C3:0) <-> Propionyladenylate + Diphosphate | cytosol | - | k141_62_15 | -
(S)-Methylmalonate semialdehyde:NAD+ oxidoreductase (CoA-propanoylating) | Coenzyme A + (S)-Methylmalonate semialdehyde + Nicotinamide adenine dinucleotide -> CO2 + Nicotinamide adenine dinucleotide - reduced + Propanoyl-CoA | cytosol | 1.2.1.27 | - | -